A KEGG organism pathway
Organism: Pseudomonas sp. NC02 (Prokaryotes > Bacteria > other Gammaproteobacteria > Pseudomonas)
Genes are placed on KEGG's reference pathway by orthology. The organism may not use every step.
Only part of this genome's gene assignments is listed here.

Genes
- gspD (C0058_11630): general secretion pathway protein D [K02453]
- gspD (C0058_12920): general secretion pathway protein D [K02453]
- gspE (C0058_11580): (GenBank) type II secretion system protein GspE [K02454; EC 7.4.2.8]
- gspE (C0058_12930): (GenBank) type II secretion system protein GspE [K02454; EC 7.4.2.8]
- C0058_31110: type II secretion system protein E [K02454; EC 7.4.2.8]
- gspF (C0058_11585): general secretion pathway protein F [K02455]
- gspF (C0058_12935): general secretion pathway protein F [K02455]
- gspG (C0058_11590): general secretion pathway protein G [K02456]
- gspG (C0058_12900): general secretion pathway protein G [K02456]
- gspG (C0058_15860): general secretion pathway protein G [K02456]
- C0058_11595: type II secretion system protein [K02457]
- C0058_11620: general secretion pathway protein GspM [K02462]
- C0058_25585: preprotein translocase subunit SecA [K03070; EC 7.4.2.8]
- C0058_29235: preprotein translocase subunit SecE [K03073]
- secF (C0058_05500): preprotein translocase subunit SecF [K03074]
- C0058_05785: signal recognition particle protein [K03106; EC 3.6.5.4]
- tatA (C0058_01930): sec-independent protein translocase protein TatA [K03116]
- tatB (C0058_01925): sec-independent protein translocase protein TatB [K03117]
- tatC (C0058_01920): sec-independent protein translocase protein TatC [K03118]
- fliI (C0058_04525): (GenBank) FliI\/YscN family ATPase [K03224; EC 7.4.2.8]
- fliI (C0058_21040): (GenBank) flagellum-specific ATP synthase FliI [K03224; EC 7.4.2.8]
- icmF (C0058_19080): type VI secretion system protein ImpL [K11891]
- icmF (C0058_31870): type VI secretion system protein ImpL [K11891]
- clpV (C0058_19115): type VI secretion system protein VasG [K11907]
- clpV (C0058_31930): type VI secretion system protein VasG [K11907]
- C0058_31855: serine\/threonine protein kinase [K11912; EC 2.7.11.1]
- C0058_19075: serine\/threonine-protein phosphatase [K11915; EC 3.1.3.16]
- C0058_31860: serine\/threonine-protein phosphatase [K11915; EC 3.1.3.16]

Name of this pathway: Bacterial secretion system - Pseudomonas sp. NC02
KEGG pathway psnc03070
Class: Environmental Information Processing > Membrane transport
